4 hydroxyphenylacetate catabolism in an organism or community that the file does not name
Subsystem of SRR9220223.asm1 (Gibbons-Lab/2021_microbiome_course_data), a genome-scale metabolic model of an organism or community that the file does not name. It holds 9 reactions and 6 genes.
The model file names no subsystems; reactions are grouped by the subsystem or pathway that their identifiers have in BiGG, VMH, KEGG or MetaCyc, so a group may be only a fragment of its pathway.

1. 4 hydroxyphenylacetate 3 monooxygenase nadh, EC 1.14.14.9
   4 Hydroxyphenylacetic acid C8H8O3 + H+ + Nicotinamide adenine dinucleotide - reduced + O2 → 3-4-Dihydroxyphenylacetate + H2O + Nicotinamide adenine dinucleotide  (cytosol)
   Genes: k141_284_128
   Rhea 16681, 16682; KEGG R02698; MetaNetX MNXR137947

2. 3 4 dihydroxyphenylacetate 2 3 dioxygenase, EC 1.13.11.15
   3-4-Dihydroxyphenylacetate + O2 → 2-Hydroxy-5-carboxymethylmuconate-Semialdehyde + H+  (cytosol)
   Rhea 15633, 15634; KEGG R03303; MetaNetX MNXR94835

3. 4 carboxy 2 hydroxymuconate 6 semialdehyde dehydrogenase, EC 1.1.1.312, 1.2.1.60
   2-Hydroxy-5-carboxymethylmuconate-Semialdehyde + H2O + Nicotinamide adenine dinucleotide → 5-Carboxymethyl-2-hydroxymuconate + 2 H+ + Nicotinamide adenine dinucleotide - reduced  (cytosol)
   Genes: k141_140_54 or k141_66_4
   Rhea 15681, 15682; KEGG R04418; MetaNetX MNXR94997

4. 5 carboxymethyl 2 hydroxymuconate delta isomerase, EC 5.3.3.10
   5-Carboxymethyl-2-hydroxymuconate → 5-Carboxy-2-oxohept-3-enedioate  (cytosol)
   KEGG R04379; MetaNetX MNXR142618

5. 5 carboxy 2 oxohept 3 enedioate decarboxylation
   5-Carboxy-2-oxohept-3-enedioate + H+ → 2-Hydroxyhepta-2-4-dienedioate + CO2  (cytosol)
   Genes: k141_34_11
   MetaNetX MNXR142617

6. 2hh24dd hydratase
   2-Hydroxyhepta-2-4-dienedioate + H2O → 4-Hydroxy-2-ketopimelate  (cytosol)
   Genes: k141_263_9
   MetaNetX MNXR94799

7. 4h2kpi Lyase, EC 4.1.2.52
   4-Hydroxy-2-ketopimelate → Pyruvate + Succinic semialdehyde  (cytosol)
   Genes: k141_134_60
   Rhea 25788, 25789; KEGG R01645; MetaNetX MNXR95000

8. 4 hydroxyphenylacetate 3 monooxygenase nadh, EC 1.14.14.9
   4-Hydroxyphenylacetate + H+ + Nicotinamide adenine dinucleotide - reduced + O2 → 3-4-Dihydroxyphenylacetate + H2O + Nicotinamide adenine dinucleotide  (cytosol)
   Genes: k141_284_128
   MetaNetX MNXR95019

9. 3 4 dihydroxyphenylacetate 2 3 dioxygenase, EC 1.13.11.15
   3-4-Dihydroxyphenylacetate + O2 → 2-Hydroxy-5-carboxymethylmuconate-Semialdehyde + H+  (cytosol)
   Rhea 15633, 15634; KEGG R03303; MetaNetX MNXR94835

Genes: k141_263_9, k141_134_60, k141_284_128, k141_140_54, k141_66_4, k141_34_11